Glycerophospholipid metabolism in Alloprevotella tannerae ATCC 51259
Subsystem of 626522.11 (emmamglass/ProbioticsAndWomensHealth), a genome-scale metabolic model of Alloprevotella tannerae ATCC 51259. It holds 10 reactions and 7 genes.
The model file names no subsystems; reactions are grouped by the subsystem or pathway that their identifiers have in BiGG, VMH, KEGG or MetaCyc, so a group may be only a fragment of its pathway.
Gene identifiers with a prefix, such as xph:XppCFBP6546_13635, appear to be sequence matches in KEGG and can belong to other species.

1. cardiolipin synthase (rxn07267_c), EC 2.7.8.-
   2 Phosphatidylglycerol <=> Glycerol + Cardiolipin  (cytosol)
   Genes: xph:XppCFBP6546_13635 or alq:C7Y71_008960 or alq:C7Y71_001075

2. 1.1.1.8-RXN (rxn37873_c), EC 1.1.1.94
   Glycerol-3-phosphate + NAD <=> NADH + H+ + Glycerone-phosphate  (cytosol)
   Genes: alq:C7Y71_011685

3. Glycerol-3-Phosphate Dehydrogenase (Nad(P)+)-(Nadp) (rxn31786_c), EC 1.1.1.94
   NADP + Glycerol-3-phosphate <=> NADPH + H+ + Glycerone-phosphate  (cytosol)
   Genes: alq:C7Y71_011685

4. CTP:phosphatidate cytidyltransferase (rxn06043_c), EC 2.7.7.41
   1,2-diacyl-sn-glycerol 3-phosphate + CTP <=> PPi + CDP-diacylglycerol  (cytosol)
   Genes: alq:C7Y71_011385

5. L-2-Lysophosphatidylethanolamine aldehydohydrolase (rxn02450_c), EC 3.1.1.5
   L-1-Lysophosphatidylethanolamine + H2O <=> Glycerophosphoethanolamine + Carboxylic acid + H+  (cytosol)
   Genes: dal:Dalk_2094

6. 1-Acyl-sn-glycero-3-phosphoethanolamine aldehydohydrolase (rxn06375_c), EC 3.1.1.5
   L-2-Lysophosphatidylethanolamine + H2O <=> Carboxylic acid + H+ + Glycerophosphoethanolamine  (cytosol)
   Genes: dal:Dalk_2094

7. 2-Lysophosphatidylcholine Acylhydrolase (rxn15666_c), EC 3.1.1.5
   2-Lysolecithin + H2O <=> Carboxylic acid + H+ + Glycerophosphocholine  (cytosol)
   Genes: dal:Dalk_2094

8. 2-Acyl-sn-glycero-3-phosphocholine acylhydrolase (rxn15365_c), EC 3.1.1.5
   3-Lysolecithin + H2O <=> Glycerophosphocholine + Fatty acid + H+  (cytosol)
   Genes: dal:Dalk_2094

9. Phsophatidyl-L-serine carboxy-lyase (rxn06090_c), EC 4.1.1.65
   H+ + ps_BS <=> Phosphatidylethanolamine + CO2  (cytosol)
   Genes: bhf:C3V43_07105

10. CTP:sn-glycerol-3-phosphate cytidylyltransferase (rxn00621_c), EC 2.7.7.39
   CTP + Glycerol-3-phosphate <=> CDPglycerol + PPi  (cytosol)

Genes: xph:XppCFBP6546_13635, alq:C7Y71_008960, alq:C7Y71_001075, alq:C7Y71_011685, alq:C7Y71_011385, dal:Dalk_2094, bhf:C3V43_07105